Path2Models BMID000000140517: genome-scale metabolic model of Polynucleobacter necessarius subsp. necessarius (strain STIR1)
Generated automatically from KEGG and MetaCyc with the SuBliMinaL Toolbox for the Path2Models project (PMID 24180668). The file also holds 767 placeholder transport steps without genes, one for each metabolite, which are not listed.

The model has 704 reactions, 1478 metabolites and 384 genes. Metabolites by compartment: intracellular 724, extracellular 721, biomass 33.
The model assigns no subsystems; reactions are grouped by the KEGG pathway of their KEGG reaction, so a group may be only a fragment of its pathway. Arrows are two-way because the pipeline did not curate directions.

Subsystems (reactions, genes):
- Purine metabolism: 57, 42
- Fatty acid biosynthesis: 44, 13
- Pyrimidine metabolism: 39, 34
- Phenylalanine, tyrosine and tryptophan biosynthesis: 31, 19
- Fatty acid degradation: 30, 8
- Pyruvate metabolism: 26, 28
- Carbon fixation pathways in prokaryotes: 26, 38
- Glycolysis / Gluconeogenesis: 25, 22
- Citrate cycle (TCA cycle): 25, 22
- Fatty acid elongation: 25, 7
- Amino sugar and nucleotide sugar metabolism: 24, 16
- Valine, leucine and isoleucine biosynthesis: 24, 12
- Aminoacyl-tRNA biosynthesis: 23, 26
- Glyoxylate and dicarboxylate metabolism: 22, 22
- One carbon pool by folate: 22, 11
- Valine, leucine and isoleucine degradation: 21, 17
- Arginine and proline metabolism: 19, 12
- Glycine, serine and threonine metabolism: 18, 17
- Butanoate metabolism: 18, 25
- Ubiquinone and other terpenoid-quinone biosynthesis: 18, 9
- Alanine, aspartate and glutamate metabolism: 18, 13
- Porphyrin and chlorophyll metabolism: 18, 15
- Methane metabolism: 17, 17
- Carbon fixation in photosynthetic organisms: 17, 11
- Reactions with no subsystem: 17, 28
- Pantothenate and CoA biosynthesis: 17, 14
- Lipopolysaccharide biosynthesis: 17, 15
- Terpenoid backbone biosynthesis: 16, 12
- Cysteine and methionine metabolism: 16, 12
- Folate biosynthesis: 15, 8
- Lysine biosynthesis: 14, 13
- Peptidoglycan biosynthesis: 14, 10
- Pentose phosphate pathway: 13, 9
- Nicotinate and nicotinamide metabolism: 13, 10
- Biotin metabolism: 13, 8
- Propanoate metabolism: 12, 16
- Glycerophospholipid metabolism: 12, 10
- Fructose and mannose metabolism: 10, 5
- Biosynthesis of unsaturated fatty acids: 10, 8
- Histidine metabolism: 9, 10
- Glutathione metabolism: 9, 7
- Lysine degradation: 7, 8
- Phenylalanine metabolism: 7, 5
- Vitamin B6 metabolism: 7, 3
- Sulfur metabolism: 6, 4
- Selenocompound metabolism: 6, 7
- Streptomycin biosynthesis: 6, 7
- Riboflavin metabolism: 6, 4
- Starch and sucrose metabolism: 5, 5
- Tryptophan metabolism: 5, 6
- Tyrosine metabolism: 5, 3
- C5-Branched dibasic acid metabolism: 5, 8
- Inositol phosphate metabolism: 4, 2
- Benzoate degradation: 4, 5
- Geraniol degradation: 4, 3
- beta-Alanine metabolism: 4, 4
- D-Glutamine and D-glutamate metabolism: 4, 4
- Polyketide sugar unit biosynthesis: 4, 5
- Thiamine metabolism: 4, 4
- Lipoic acid metabolism: 4, 2
- Pentose and glucuronate interconversions: 3, 3
- Synthesis and degradation of ketone bodies: 3, 4
- Nitrogen metabolism: 3, 3
- Cyanoamino acid metabolism: 3, 2
- Glucosinolate biosynthesis: 3, 2
- Arachidonic acid metabolism: 3, 2
- alpha-Linolenic acid metabolism: 3, 1
- Nitrotoluene degradation: 3, 1
- Galactose metabolism: 2, 2
- Ascorbate and aldarate metabolism: 2, 2
- Novobiocin biosynthesis: 2, 3
- Isoquinoline alkaloid biosynthesis: 2, 2
- Tropane, piperidine and pyridine alkaloid biosynthesis: 2, 2
- Caprolactam degradation: 2, 2
- D-Alanine metabolism: 2, 2
- Glycerolipid metabolism: 2, 3
- Limonene and pinene degradation: 2, 1
- Aminobenzoate degradation: 1, 1
- Benzoxazinoid biosynthesis: 1, 1
- Biosynthesis of vancomycin group antibiotics: 1, 2
- Tetracycline biosynthesis: 1, 4
- Aflatoxin biosynthesis: 1, 4
- Zeatin biosynthesis: 1, 1
- N-Glycan biosynthesis: 1, 1
- Chlorocyclohexane and chlorobenzene degradation: 1, 1
- Chloroalkane and chloroalkene degradation: 1, 1
- Taurine and hypotaurine metabolism: 1, 1
- Penicillin and cephalosporin biosynthesis: 1, 1
- Biosynthesis of ansamycins: 1, 1
- Phosphonate and phosphinate metabolism: 1, 1
- Ethylbenzene degradation: 1, 1
- Toluene degradation: 1, 1

Biomass reaction BIOMASS_REACTION: glycine + L-tyrosine zwitterion + L-aspartate(1-) + L-lysinium(1+) + L-threonine zwitterion + L-isoleucine zwitterion + L-leucine zwitterion + L-valine zwitterion + L-argininium(1+) + L-asparagine zwitterion + glutamate(1-) + L-glutamine zwitterion + L-proline + L-histidine zwitterion + L-alanine zwitterion + L-serine + L-cysteine zwitterion + L-methionine zwitterion + L-phenylalanine + L-tryptophan zwitterion + AMP + GMP(3-) + CMP + UMP(2-) + dAMP + dGMP(2-) + dCMP(2-) + dTMP + glycogen + ATP => ADP + phosphate + biomass